One subsystem of R_bromii_L263 (cumbof/muODE), a genome-scale metabolic model of an organism or community that the file does not name: 6 reactions and 4 genes.

- 2 H+ + NADH + beta-Alanine ⇌ H2O + NAD + 3-Aminopropanal in the cytosol. 3-aminopropanal:NAD+ oxidoreductase (EC 1.2.1.3), encoded by NZ_DS480327_1_38. KEGG R00904; MetaNetX MNXR95748.
- 2-Oxoglutarate + Putrescine → L-Glutamate + 4-Aminobutanal in the cytosol. putrescine:2-oxoglutarate aminotransferase (EC 2.6.1.82), encoded by NZ_DS480323_1_109 or NZ_DS480327_1_39 or NZ_DS480329_1_25. KEGG R01155; MetaNetX MNXR103337.
- H+ + 2-Oxoglutarate + alpha,omega-Diamine ⇌ L-Glutamate + omega-Aminoaldehyde in the cytosol. diamine:2-oxoglutarate aminotransferase (EC 2.6.1.82), encoded by NZ_DS480323_1_109 or NZ_DS480327_1_39 or NZ_DS480329_1_25. KEGG R01155; MetaNetX MNXR103337.
- H2O + NAD + 4-Aminobutanal → 2 H+ + NADH + GABA in the cytosol. 4-aminobutanal:NAD+ 1-oxidoreductase (EC 1.2.1.3), encoded by NZ_DS480327_1_38. KEGG R02549; MetaNetX MNXR95191.
- 4-Aminobutanal ⇌ H2O + 1-Pyrroline in the cytosol. rxn05118 (EC 2.6.1.82), encoded by NZ_DS480323_1_109 or NZ_DS480327_1_39 or NZ_DS480329_1_25. KEGG R07408; MetaNetX MNXR103470.
- 2 H2O + NAD + 1-Pyrroline → 2 H+ + NADH + GABA in the cytosol. 1-pyrroline dehydrogenase (EC 1.2.1.19), encoded by NZ_DS480327_1_38. MetaNetX MNXR114986.

Subsystem: putrescine degradation I